Pathway: Glycine, serine and threonine metabolism - Pseudomonas fluorescens Pf0-1
KEGG pathway pfo00260
Organism: Pseudomonas fluorescens Pf0-1 (Prokaryotes > Bacteria > other Gammaproteobacteria > Pseudomonas)
Derived from the reference map by orthology, which does not show that the pathway is active here.
Class: Metabolism > Amino acid metabolism

Betaine degradation, bacteria, betaine => pyruvate (module M00975, complete in this genome)
(1) Betaine => N,N-Dimethylglycine. Betaine + NADH + H+ + Oxygen <=> N,N-Dimethylglycine + NAD+ + Formaldehyde + H2O (R13016, EC 1.14.13.251). Catalysed by glycine betaine monooxygenase A: Pfl01_5216; glycine betaine monooxygenase B: Pfl01_5215.
(2) N,N-Dimethylglycine => Sarcosine. N,N-Dimethylglycine + 2 Oxidized ferredoxin + H2O <=> Sarcosine + Formaldehyde + 2 Reduced ferredoxin + 2 H+ (R13028, EC 1.5.7.3). Catalysed by N,N-dimethylglycine/sarcosine dehydrogenase: Pfl01_5223; N,N-dimethylglycine/sarcosine dehydrogenase ferredoxin subunit: Pfl01_5222; N,N-dimethylglycine/sarcosine catabolism electron transfer flavoprotein subunit alpha: Pfl01_5221; N,N-dimethylglycine/sarcosine catabolism electron transfer flavoprotein subunit beta: Pfl01_5220.
(3) Sarcosine => Glycine. Sarcosine + H2O + Oxygen <=> Glycine + Formaldehyde + Hydrogen peroxide (R00610, EC 1.5.3.1). Catalysed by sarcosine oxidase: Pfl01_2285; sarcosine oxidase, subunit alpha: soxA (Pfl01_5205); sarcosine oxidase, subunit beta: soxB (Pfl01_5207); sarcosine oxidase, subunit delta: soxD (Pfl01_5206); sarcosine oxidase, subunit gamma: soxG (Pfl01_5204). Alternatively: Sarcosine + Tetrahydrofolate + Oxygen <=> Glycine + 5,10-Methylenetetrahydrofolate + Hydrogen peroxide (R12967, EC 1.5.3.24). Catalysed by sarcosine oxidase, subunit alpha: soxA; sarcosine oxidase, subunit beta: soxB; sarcosine oxidase, subunit delta: soxD; sarcosine oxidase, subunit gamma: soxG. Alternatively: Sarcosine + 2 Oxidized ferredoxin + H2O <=> Glycine + Formaldehyde + 2 Reduced ferredoxin + 2 H+ (R13029, EC 1.5.7.3). Catalysed by N,N-dimethylglycine/sarcosine dehydrogenase: Pfl01_5223; N,N-dimethylglycine/sarcosine dehydrogenase ferredoxin subunit: Pfl01_5222; N,N-dimethylglycine/sarcosine catabolism electron transfer flavoprotein subunit alpha: Pfl01_5221; N,N-dimethylglycine/sarcosine catabolism electron transfer flavoprotein subunit beta: Pfl01_5220.
(4) Glycine <=> L-Serine. 5,10-Methylenetetrahydrofolate + Glycine + H2O <=> Tetrahydrofolate + L-Serine (R00945, EC 2.1.2.1). Catalysed by glycine hydroxymethyltransferase: glyA (Pfl01_5208), glyA (Pfl01_4877), glyA (Pfl01_2312).
(5) L-Serine => Pyruvate. L-Serine <=> Pyruvate + Ammonia (R00220, EC 4.3.1.17, 4.3.1.19). Catalysed by L-serine dehydratase: Pfl01_0920, sdaA (Pfl01_5237), sdaA (Pfl01_4393); threonine dehydratase: ilvA (Pfl01_5381), Pfl01_2619, Pfl01_2225; L-serine/L-threonine ammonia-lyase: Pfl01_3526.

Threonine biosynthesis, aspartate => homoserine => threonine (module M00018, complete in this genome)
(1) L-Aspartate => 4-Phospho-L-aspartate. ATP + L-Aspartate <=> ADP + 4-Phospho-L-aspartate (R00480, EC 2.7.2.4). Catalysed by aspartate kinase: ask (Pfl01_4274).
(2) 4-Phospho-L-aspartate => L-Aspartate 4-semialdehyde. L-Aspartate 4-semialdehyde + Orthophosphate + NADP+ <=> 4-Phospho-L-aspartate + NADPH + H+ (R02291, EC 1.2.1.11). Catalysed by aspartate-semialdehyde dehydrogenase: Pfl01_1893.
(3) L-Aspartate 4-semialdehyde <=> L-Homoserine. L-Homoserine + NAD+ <=> L-Aspartate 4-semialdehyde + NADH + H+ (R01773, EC 1.1.1.3). Catalysed by homoserine dehydrogenase: Pfl01_1027. Alternatively: L-Homoserine + NADP+ <=> L-Aspartate 4-semialdehyde + NADPH + H+ (R01775, EC 1.1.1.3). Catalysed by homoserine dehydrogenase: Pfl01_1027.
(4) L-Homoserine => O-Phospho-L-homoserine. ATP + L-Homoserine <=> ADP + O-Phospho-L-homoserine (R01771, EC 2.7.1.39). Catalysed by phosphoserine / homoserine phosphotransferase: Pfl01_1758; homoserine kinase type II: thrB (Pfl01_0058).
(5) O-Phospho-L-homoserine => L-Threonine. O-Phospho-L-homoserine + H2O <=> L-Threonine + Orthophosphate (R01466, EC 4.2.3.1). Catalysed by threonine synthase: Pfl01_1028, thrC (Pfl01_2313).

Serine biosynthesis, glycerate-3P => serine (module M00020, complete in this genome)
(1) 3-Phospho-D-glycerate <=> 3-Phosphonooxypyruvate. 3-Phospho-D-glycerate + NAD+ <=> 3-Phosphonooxypyruvate + NADH + H+ (R01513, EC 1.1.1.95). Catalysed by D-3-phosphoglycerate dehydrogenase / 2-oxoglutarate reductase: Pfl01_2987, serA (Pfl01_5387).
(2) 3-Phosphonooxypyruvate <=> O-Phospho-L-serine. O-Phospho-L-serine + 2-Oxoglutarate <=> 3-Phosphonooxypyruvate + L-Glutamate (R04173, EC 2.6.1.52). Catalysed by phosphoserine aminotransferase: serC (Pfl01_4077).
(3) O-Phospho-L-serine => L-Serine. O-Phospho-L-serine + H2O <=> L-Serine + Orthophosphate (R00582, EC 3.1.3.3). Catalysed by phosphoserine phosphatase: Pfl01_0506; phosphoserine / homoserine phosphotransferase: Pfl01_1758.

Betaine biosynthesis, choline => betaine (module M00555, complete in this genome)
(1) Choline => Betaine aldehyde. Choline + Acceptor <=> Betaine aldehyde + Reduced acceptor (R01025, EC 1.1.99.1). Catalysed by choline dehydrogenase: betA (Pfl01_5244).
(2) Betaine aldehyde => Betaine. Betaine aldehyde + NAD+ + H2O <=> Betaine + NADH + 2 H+ (R02565, EC 1.2.1.8). Catalysed by betaine-aldehyde dehydrogenase: betB (Pfl01_5243), Pfl01_4470, Pfl01_2364. Alternatively: Betaine aldehyde + NADP+ + H2O <=> Betaine + NADPH + 2 H+ (R02566, EC 1.2.1.8). Catalysed by betaine-aldehyde dehydrogenase: betB, Pfl01_4470, Pfl01_2364.

Glycine cleavage system (module M00621, complete in this genome)
(1) Glycine + Lipoylprotein <=> [Protein]-S8-aminomethyldihydrolipoyllysine + CO2 (R03425, EC 1.4.4.2). Catalysed by glycine cleavage system P protein (glycine dehydrogenase): gcvP (Pfl01_4392), gcvP (Pfl01_5426).
(2) [Protein]-S8-aminomethyldihydrolipoyllysine + Tetrahydrofolate <=> Dihydrolipoylprotein + 5,10-Methylenetetrahydrofolate + Ammonia (R04125, EC 2.1.2.10). Catalysed by glycine cleavage system T protein (aminomethyltransferase): gcvT (Pfl01_5428), gcvT (Pfl01_4394).
(3) Dihydrolipoylprotein => Lipoylprotein. Dihydrolipoylprotein + NAD+ <=> Lipoylprotein + NADH + H+ (R03815, EC 1.8.1.4). Catalysed by dihydrolipoyl dehydrogenase: lpdA (Pfl01_5671), Pfl01_3466, Pfl01_1616.
(4) From the substrate of step 2: Glycine + Tetrahydrofolate => Ammonia + 5,10-Methylenetetrahydrofolate. Glycine + Tetrahydrofolate + NAD+ <=> 5,10-Methylenetetrahydrofolate + Ammonia + CO2 + NADH + H+ (R01221, EC 1.4.1.27). Catalysed by glycine cleavage system P protein (glycine dehydrogenase): gcvP; dihydrolipoyl dehydrogenase: lpdA, Pfl01_3466, Pfl01_1616; glycine cleavage system T protein (aminomethyltransferase): gcvT; glycine cleavage system H protein: gcvH (Pfl01_5427), Pfl01_4391.

Cysteine biosynthesis, homocysteine + serine => cysteine (module M00338, complete in this genome)
(1) L-Serine + L-Homocysteine => L-Cystathionine. L-Serine + L-Homocysteine <=> L-Cystathionine + H2O (R01290, EC 4.2.1.22). Catalysed by cystathionine beta-synthase: Pfl01_3248.
(2) L-Cystathionine <=> L-Cysteine. L-Cystathionine + H2O <=> L-Cysteine + Ammonia + 2-Oxobutanoate (R01001, EC 4.4.1.1). Catalysed by cystathionine gamma-lyase: Pfl01_3249.

Further reactions
- L-Aspartate 4-semialdehyde => L-2,4-Diaminobutanoate. L-Glutamate + L-Aspartate 4-semialdehyde <=> 2-Oxoglutarate + L-2,4-Diaminobutanoate (R06977, EC 2.6.1.76). Catalysed by diaminobutyrate-2-oxoglutarate transaminase: dat (Pfl01_3932).
- L-Threonine <=> Glycine. L-Threonine <=> Glycine + Acetaldehyde (R00751, EC 4.1.2.48). Catalysed by threonine aldolase: ltaA (Pfl01_4276), Pfl01_5210.
- Aminoacetone => Methylglyoxal. Aminoacetone + H2O + Oxygen <=> Methylglyoxal + Ammonia + Hydrogen peroxide (R02529, EC 1.4.3.4). Catalysed by monoamine oxidase: Pfl01_2738, Pfl01_5286, Pfl01_2742.
- Glycine <=> L-Allothreonine. L-Allothreonine <=> Glycine + Acetaldehyde (R06171, EC 4.1.2.48). Catalysed by threonine aldolase: ltaA, Pfl01_5210.
- L-Threonine => 2-Oxobutanoate. L-Threonine <=> 2-Oxobutanoate + Ammonia (R00996, EC 4.3.1.19). Catalysed by threonine dehydratase: ilvA, Pfl01_2619, Pfl01_2225; L-serine/L-threonine ammonia-lyase: Pfl01_3526.
- D-Serine <=> Pyruvate. D-Serine <=> Pyruvate + Ammonia (R00221, EC 4.3.1.18). Catalysed by D-serine dehydratase: Pfl01_3086.
- L-Serine => L-Cysteine. L-Serine + Hydrogen sulfide <=> L-Cysteine + H2O (R00891, EC 4.2.1.22). Catalysed by cystathionine beta-synthase: Pfl01_3248.
- L-Serine => Phosphatidylserine. CDP-diacylglycerol + L-Serine <=> CMP + Phosphatidylserine (R01800, EC 2.7.8.8). Catalysed by CDP-diacylglycerol---serine O-phosphatidyltransferase: Pfl01_2876; CDP-diacylglycerol---serine O-phosphatidyltransferase: Pfl01_4785.
- L-Serine => L-Tryptophan. L-Serine + Indoleglycerol phosphate <=> L-Tryptophan + D-Glyceraldehyde 3-phosphate + H2O (R02722, EC 4.2.1.20). Catalysed by tryptophan synthase alpha chain: Pfl01_0104; tryptophan synthase beta chain: Pfl01_0103.
- D-Glycerate <=> Hydroxypyruvate. D-Glycerate + NAD+ <=> Hydroxypyruvate + NADH + H+ (R01388, EC 1.1.1.29, 1.1.1.81). Catalysed by glycerate dehydrogenase: Pfl01_4711; glyoxylate/hydroxypyruvate/2-ketogluconate reductase: Pfl01_2771, Pfl01_0936; glyoxylate/hydroxypyruvate reductase: Pfl01_3899.
- D-Glycerate <=> Hydroxypyruvate. D-Glycerate + NADP+ <=> Hydroxypyruvate + NADPH + H+ (R01392, EC 1.1.1.79, 1.1.1.81). Catalysed by glyoxylate/hydroxypyruvate/2-ketogluconate reductase: Pfl01_2771, Pfl01_0936; glyoxylate/hydroxypyruvate reductase: Pfl01_3899.
- D-Glycerate => 2-Phospho-D-glycerate. D-Glycerate + ATP <=> 2-Phospho-D-glycerate + ADP (R08572, EC 2.7.1.165). Catalysed by glycerate 2-kinase: Pfl01_2908; glycerate 2-kinase: Pfl01_1595.
- 2-Phospho-D-glycerate <=> 3-Phospho-D-glycerate (R01518, EC 5.4.2.12). Catalysed by 2,3-bisphosphoglycerate-independent phosphoglycerate mutase: Pfl01_0333.

Modules complete in this genome
- Serine biosynthesis, glycerate-3P => serine (M00020)
- Cysteine biosynthesis, homocysteine + serine => cysteine (M00338)
- Threonine biosynthesis, aspartate => homoserine => threonine (M00018)
- Betaine biosynthesis, choline => betaine (M00555)
- Glycine cleavage system (M00621)
- Betaine degradation, bacteria, betaine => pyruvate (M00975)
